AGORA2 Salmonella enterica subsp enterica serovar Agona str 66 F 99, a genome-scale metabolic model of Salmonella enterica subsp enterica serovar Agona str 66 F 99: subsystems with one or two reactions

1. (3S)-3-Hydroxyacyl-CoA:NAD+ oxidoreductase
   (Hydroxymethylphenyl)succinyl-CoA + NAD+ <=> Benzoylsuccinyl-CoA + H+ + NADH  (cytosol)
   Genes: SA66_RS22050 or SA66_RS06875
2. 4-Carboxymethyl-4-methylbut-2-en-1,4-olide methylmutase
   4-Methylmuconolactone <=> 3-Methylmuconolactone  (cytosol)
   Genes: WP_000098736.1
Subsystem: Toluene degradation

1. 3-Hydroxypropionyl-CoA hydro-lyase
   3-hydroxypropanoyl-CoA(4-) <=> H2O + acryloyl-CoA(4-)  (cytosol)
   Genes: (SA66_RS06875 or SA66_RS22050) or (WP_001069128.1 or SA66_RS05460)
Subsystem: Carbon fixation pathways in prokaryotes

1. 8-[(1R,2R)-3-oxo-2-{(Z)-pent-2-enyl}cyclopentyl]octanoate:NADP+ 4-oxidoreductase
   8-[(1R,2R)-3-Oxo-2-{(Z)-pent-2-enyl}cyclopentyl]octanoate + NADP+ <=> 9(S),13(S)-12-Oxo-PDA + H+ + NADPH  (cytosol)
   Genes: WP_000814346.1
Subsystem: alpha-Linolenic acid metabolism

1. 2-Aminobut-2-enoate aminohydrolase (spontaneous)
   2-Aminobut-2-enoate + H2O <=> 2-Oxobutanoate + Ammonium  (cytosol)
   Genes: SA66_RS19510
Subsystem: Glycine, serine and threonine metabolism

1. 2 aminoethylphosphonate pyruvate transaminase, EC 2.6.1.37
   (2-Aminoethyl)phosphonate + Pyruvate => L-alanine + Phosphonoacetaldehyde  (cytosol)
   Genes: SA66_RS10140
Subsystem: Phosphonate and phosphinate metabolism

1. biuret amidohydrolase
   Biuret + H2O <=> Allophanate + Ammonium  (cytosol)
   Genes: SA66_RS21835 or WP_000114987.1
2. Biuret amidohydrolase
   Biuret + H2O + H+ <=> CO2 + Ammonium + Urea  (cytosol)
   Genes: SA66_RS21835 or WP_000114987.1
Subsystem: Atrazine degradation

1. Benzamide diffusion extracellular to periplasm
   Benzamide [extracellular space] <=> Benzamide [periplasm]
Subsystem: Transport, extracellular

1. 1,2-dihydrodihydroxybenzoate dehydrogenase, EC 1.3.1.25
   cis-1,2-dihydroxycyclohexa-3,5-diene-1-carboxylate + NAD+ => Catechol + CO2 + H+ + NADH  (cytosol)
   Genes: WP_001112174.1
2. 4-Carboxy-2-hydroxymuconate semialdehyde Hydrolase
   4-Carboxy-2-hydroxymuconate semialdehyde + H2O <=> 4-Carboxy-2-oxo-4-pentenoate + Formate + H+  (cytosol)
   Genes: SA66_RS12600 or WP_001098923.1
Subsystem: Benzoate degradation

1. (3S)-citryl-CoA oxaloacetate-lyase (acetyl-CoA-forming)
   (3S)-Citryl-CoA <=> Acetyl-CoA + H+ + Oxaloacetate  (cytosol)
   Genes: WP_000478653.1 or SA66_RS11685
Subsystem: C5-branched dibasic acid metabolism

1. Cytochrome c peroxidase, EC 1.11.1.5
   2 Ferrocytochrome C + Hydrogen peroxide + 2 H+ => 2 Ferricytochrome c + 2 H2O  (cytosol)
   Genes: WP_000724476.1
2. Inorganic Diphosphatase, EC 3.6.1.1
   H2O + Diphosphate => H+ + 2 phosphate  (cytosol)
   Genes: (SA66_RS21405 or WP_000055079.1) or WP_001231950.1
Subsystem: Oxidative phosphorylation

1. isochorismatase, EC 3.3.2.1
   H2O + Isochorismate => 2,3-Dihydro-2,3-dihydroxybenzoate + Pyruvate  (cytosol)
   Genes: SA66_RS09360 or WP_001007164.1
2. 2,3-dihydro-2,3-dihydroxybenzoate dehydrogenase, EC 1.3.1.28
   2,3-Dihydro-2,3-dihydroxybenzoate + NAD+ <=> 2,3-Dihydroxybenzoate + H+ + NADH  (cytosol)
   Genes: SA66_RS09355
Subsystem: Biosynthesis of siderophore group nonribosomal peptides

1. 2,6-dihydroxypseudooxynicotine hydrolase
   2,6-Dihydroxypseudooxynicotine + H2O <=> 2,6-Dihydroxypyridine + 4-Methylaminobutyrate + H+  (cytosol)
   Genes: SA66_RS12600 or WP_001098923.1
2. 2,3-Dimethylmalate pyruvate-lyase
   2,3-Dimethylmalate <=> Propionate + Pyruvate  (cytosol)
   Genes: WP_000640013.1
Subsystem: Nicotine degradation

1. glutamyl-tRNA reductase, EC 1.2.1.70
   L-Glutamyl-tRNA(Glu) + H+ + NADPH => L-Glutamate 1-semialdehyde + NADP+ + tRNA (Glu)  (cytosol)
   Genes: WP_000173208.1 or SA66_RS05780
2. Glutamyl-tRNA synthetase, EC 6.1.1.17
   ATP + L-glutamate + tRNA (Glu) => AMP + L-Glutamyl-tRNA(Glu) + Diphosphate  (cytosol)
   Genes: SA66_RS07005
Subsystem: tRNA Charging

1. Hg:NADP+ oxidoreductase
   Mercury + NADP+ <=> H+ + Hg2+ + NADPH  (cytosol)
   Genes: SA66_RS12725
Subsystem: Inorganic ion metabolism

1. 2-Hydroxy-6-oxo-7-methylocta-2,4-dienoate acylhydrolase
   2-Hydroxy-6-oxo-7-methylocta-2,4-dienoate + H2O <=> H+ + Isobutyrate, 2-Methylpropanoate + 2-Oxopent-4-enoate  (cytosol)
   Genes: SA66_RS12600 or WP_001098923.1
2. 2-hydroxymuconic semi-aldehyde (m-xylene)
   Acetate + H+ + 2-Oxopent-4-enoate <=> 2-Hydroxy-6-oxo-hept-2,4-dienoate + H2O  (cytosol)
   Genes: WP_001098923.1 or SA66_RS12600
Subsystem: Xylene degradation

1. Glutathione Peroxidase, EC 1.11.1.9
   5(S)-HPETE(1-) + 2 Reduced glutathione => 5(S)-HETE + Oxidized glutathione + H2O  (cytosol)
   Genes: WP_001181566.1 or SA66_RS14880
Subsystem: Arachidonic acid metabolism

1. [Protein]-L-serine epimerase
   Protein serine <=> [Protein]-D-serine  (cytosol)
   Genes: SA66_RS14180 or WP_000201803.1
2. ATP:protein-L-histidine N(pi)-phosphotransferase
   ATP + Protein histidine => ADP + H+ + Protein N-pros-phosphohistidine  (cytosol)
   Genes: WP_000095689.1 or SA66_RS14945 or SA66_RS06615
Subsystem: Histone phosphorylation

1. cis-2-Methyl-5-isopropylhexa-2,5-dienal dehydrogenase
   cis-2-Methyl-5-isopropylhexa-2,5-dienal + H2O + NAD+ <=> cis-2-Methyl-5-isopropylhexa-2,5-dienoic acid + 2 H+ + NADH  (cytosol)
   Genes: SA66_RS03960 or WP_000799940.1 or WP_001289141.1
2. trans-2-Methyl-5-isopropylhexa-2,5-dienal dehydrogenase
   H2O + NAD+ + trans-2-Methyl-5-isopropylhexa-2,5-dienal <=> 2 H+ + NADH + trans-2-Methyl-5-isopropylhexa-2,5-dienoic acid  (cytosol)
   Genes: WP_000799940.1 or WP_001289141.1 or SA66_RS03960
Subsystem: Limonene and pinene degradation

1. Spore photoproduct lyase (EC 4.1.99.-)
   2-Methylnaphthalene + Fumarate => Naphthyl-2-methyl-succinic acid  (cytosol)
   Genes: WP_001076978.1
2. Acetyl-CoA:acetoacetyl-CoA transferase, alpha subunit (EC 2.8.3.8), EC 2.8.3.-
   Naphthyl-2-methyl-succinic acid + Succinyl-CoA <=> Naphthyl-2-methyl-succinyl-CoA + Succinate  (cytosol)
   Genes: SA66_RS14800 and SA66_RS14800
Subsystem: Naphthalene degradation

1. Ornithine racemase
   Ornithine <=> D-ornithinium(1+)  (cytosol)
   Genes: SA66_RS06875 or SA66_RS22050
Subsystem: D-Arginine and D-ornithine metabolism

1. Oxalate:CoA ligase (AMP-forming), EC 6.2.1.8
   ATP + CoA + H+ + oxalate(2-) <=> AMP + oxalyl-CoA + Diphosphate  (cytosol)
   Genes: SA66_RS12630 or WP_000153653.1
Subsystem: Oxalate metabolism

1. (Z)-phenylacetaldehyde-oxime hydro-lyase
   (Z)-Phenylacetaldehyde oxime <=> Benzyl cyanide + H2O  (cytosol)
   Genes: WP_000197892.1 or SA66_RS05050 or SA66_RS05920
Subsystem: Cyanoamino acid metabolism

1. phosphonoacetaldehyde hydrolase, EC 3.11.1.1
   H2O + Phosphonoacetaldehyde => Acetaldehyde + phosphate  (cytosol)
   Genes: SA66_RS10135 or WP_001079739.1
Subsystem: Aminophosphonate metabolism

1. (R)-Pantetheine Amidohydrolase, EC 3.5.1.92
   H2O + pantetheine => cysteaminium + (R)-Pantothenate  (cytosol)
   Genes: WP_000368450.1 or SA66_RS20110
2. ATP:Pantothenate 4-Phosphotransferase, EC 2.7.1.33
   N-[(R)-pantothenoyl]-L-cysteinate + ATP <=> N-((R)-4-Phosphopantothenoyl)-L-cysteine + ADP + H+  (cytosol)
   Genes: SA66_RS12200
Subsystem: CoA catabolism

1. RE1944, EC 2.3.1.65
   ATP + Lipoate <=> lipoyl-AMP(1-) + Diphosphate  (cytosol)
   Genes: SA66_RS16660 or SA66_RS16665
Subsystem: Lipoate metabolism

1. RE3270C
   H2O + 1-phosphatidyl-1D-myo-inositol 3-phosphate(3-) <=> 1-phosphatidyl-1D-myo-inositol(1-) + phosphate  (cytosol)
   Genes: WP_000106854.1
Subsystem: Phosphatidylinositol phosphate metabolism

1. Sedoheptulose 1,7-bisphosphate 1-phosphohydrolase
   H2O + Sedoheptulose 1,7-bisphosphate => phosphate + Sedoheptulose 7-phosphate  (cytosol)
   Genes: SA66_RS12830
Subsystem: Carbon fixation in photosynthetic organisms

1. S-Adenosyl-L-methionine:unsaturated-phospholipid methyltransferase
   S-Adenosyl-L-methionine + Phospholipid olefinic fatty acid <=> S-Adenosyl-L-homocysteine + H+ + Phospholipid methylene fatty acid  (cytosol)
   Genes: SA66_RS22110
Subsystem: Isoquinoline alkaloid biosynthesis

1. Alcohol Dehydrogenase Bile Acid Biosynthesis
   NAD+ + 5beta-cholestane-3alpha,7alpha,26-triol <=> H+ + NADH + 3alpha,7alpha-dihydroxy-5beta-cholestan-26-al  (cytosol)
   Genes: WP_000864936.1 or WP_000152567.1 or SA66_RS07905 or SA66_RS20760 or SA66_RS15530
Subsystem: Bile acid synthesis